A KEGG organism pathway
Organism: Cutibacterium acnes hdn-1 (Prokaryotes > Bacteria > Actinomycetota > Cutibacterium)
Derived from the reference map by orthology, which does not show that the pathway is active here.
Only part of this genome's gene assignments is listed here.

## Reactions
- Acetyl-CoA => Malonyl-CoA. ATP + Acetyl-CoA + HCO3- <=> ADP + Orthophosphate + Malonyl-CoA (R00742, EC 6.4.1.2). Catalysed by acetyl-CoA/propionyl-CoA/long-chain acyl-CoA carboxylase, biotin carboxylase, biotin carboxyl carrier protein: TIA1EST1_08485.
- Malonyl-CoA + Acyl-carrier protein => Malonyl-[acyl-carrier protein]. Malonyl-CoA + Acyl-carrier protein <=> CoA + Malonyl-[acyl-carrier protein] (R01626, EC 2.3.1.39). Catalysed by [acyl-carrier-protein] S-malonyltransferase: TIA1EST1_04835.
- Long-chain trans-2-enoyl-[acyl-carrier protein] => Long-chain acyl-[acyl-carrier protein]. Long-chain acyl-[acyl-carrier protein] + NAD+ <=> Long-chain trans-2-enoyl-[acyl-carrier protein] + NADH + H+ (R13261, EC 1.3.1.118). Catalysed by meromycolic acid enoyl-[acyl-carrier protein] reductase: TIA1EST1_07680.
- Very-long-chain trans-2-enoyl-[acyl-carrier protein] => Very-long-chain acyl-[acyl-carrier protein]. Very-long-chain acyl-[acyl-carrier protein] + NAD+ <=> Very-long-chain trans-2-enoyl-[acyl-carrier protein] + NADH + H+ (R13265, EC 1.3.1.118). Catalysed by meromycolic acid enoyl-[acyl-carrier protein] reductase: TIA1EST1_07680.
- Ultra-long-chain mono-unsaturated trans-2-enoyl-[acyl-carrier protein] => Ultra-long-chain mono-unsaturated acyl-[acyl-carrier protein]. Ultra-long-chain mono-unsaturated acyl-[acyl-carrier protein] + NAD+ <=> Ultra-long-chain mono-unsaturated trans-2-enoyl-[acyl-carrier protein] + NADH + H+ (R13269, EC 1.3.1.118). Catalysed by meromycolic acid enoyl-[acyl-carrier protein] reductase: TIA1EST1_07680.
- Ultra-long-chain di-unsaturated trans-2-enoyl-[acyl-carrier protein] => Ultra-long-chain di-unsaturated acyl-[acyl-carrier protein]. Ultra-long-chain di-unsaturated acyl-[acyl-carrier protein] + NAD+ <=> Ultra-long-chain di-unsaturated trans-2-enoyl-[acyl-carrier protein] + NADH + H+ (R13273, EC 1.3.1.118). Catalysed by meromycolic acid enoyl-[acyl-carrier protein] reductase: TIA1EST1_07680.
- Very-long-chain acyl-CoA => Very-long-chain alpha-carboxyacyl-CoA. ATP + Very-long-chain acyl-CoA + HCO3- <=> ADP + Orthophosphate + Very-long-chain alpha-carboxyacyl-CoA (R13256, EC 6.4.1.-). Catalysed by acetyl-CoA/propionyl-CoA/long-chain acyl-CoA carboxylase, biotin carboxylase, biotin carboxyl carrier protein: TIA1EST1_08485; propionyl-CoA/long-chain acyl-CoA carboxylase carboxyl transferase subunit: TIA1EST1_08430.
- Apo-[acyl-carrier protein] => Acyl-carrier protein. CoA + Apo-[acyl-carrier protein] <=> Adenosine 3',5'-bisphosphate + Acyl-carrier protein (R01625, EC 2.7.8.7). Catalysed by holo-[acyl-carrier protein] synthase: TIA1EST1_08845.

Name of this pathway: Mycolic acid biosynthesis - Cutibacterium acnes hdn-1
KEGG pathway pacn00074
Class: Metabolism > Lipid metabolism

Mycolic acids are alpha-alkyl, beta-hydroxy long-chain fatty acids, which are essential components of the cell walls of mycobacteria and related bacteria such as Nocardia and Rhodococcus. The structures of mycolic acids are composed of a meromycolic chain and an alpha-branch. Functional groups and carbon chain lengths vary depending on the genus, species and strain levels of bacteria. Corynebacteria also synthesize mycolic acids, called corynomycolic acids, which are shorter and less modified than mycobacterial mycolic acids. In mycobacteria, the biosynthetic pathway starts with de novo synthesis and elongation of fatty acids by FAS I and FAS II, respectively. FAS II products undergo further elongation, desaturation and modification to produce meromycolic acids, while carboxylation of very-long-chain acyl-CoA further elongated by FAS I yields carboxyacyl-CoA (alpha-branch). Mycolic beta-ketoester formed by condensation of the activated meromycolic chain and the carboxylated acyl chain, upon reduction, leads to the mature mycolate, TMM (trehalose monomycolate). Mycolyltransferase (Ag85) then catalyzes the transfer of a mycolate from TMM to the cell wall arabinogalactan and to other TMMs to form mAGP and TDM (trehalose dimycolate), respectively.
